EMBL GEMs Lactobacillus kunkeei MP2: Oxidative Phosphorylation
Organism: Lactobacillus kunkeei MP2
5 reactions and 4 genes.
The model file names no subsystems; reactions are grouped by the subsystem or pathway that their identifiers have in BiGG, VMH, KEGG or MetaCyc, so a group may be only a fragment of its pathway.

- 4 H+ [cytosol] + Menaquinone 8 [cytosol] + NADH [cytosol] → Menaquinol 8 [cytosol] + NAD+ [cytosol] + 3 H+ [periplasm]. NADH dehydrogenase (menaquinone-8 & 3 protons) (periplasm) (EC 1.6.5.3), no gene assigned.
- H+ + NADPH + Ubiquinone → NADP+ + Ubiquinol in the cytosol. QRr, encoded by WP_034530929.1.
- H+ + NADPH + Oxidized thioredoxin → NADP+ + Reduced thioredoxin in the cytosol. Thioredoxin reductase (NADPH) (EC 1.8.1.9), encoded by WP_034530957.1 or WP_034530966.1 or trxB.
- 2 H+ [cytosol] + 2 Plastocyanin(Cu2+) [periplasm] + Plastoquinol [periplasm] → 4 H+ [periplasm] + 2 Plastocyanin(Cu+) [periplasm] + Plastoquinone [periplasm]. Cytochrome b6/f complex periplasm, no gene assigned.
- 4 H+ [cytosol] + 0.5 O2 [periplasm] + 2 Plastocyanin(Cu+) [periplasm] → 2 H+ [periplasm] + H2O [periplasm] + 2 Plastocyanin(Cu2+) [periplasm]. Cytochrome c oxidase, synechocystis (2 protons periplasm), no gene assigned.